Vitamin B6 metabolism in Campylobacter coli RM2228
Subsystem of AGORA2 Campylobacter coli RM2228, a genome-scale metabolic model of Campylobacter coli RM2228, version 2.01. It holds 13 reactions and 13 genes.

reaction | equation | compartment | EC | gene rule | PMID
Erythrose 4-phosphate dehydrogenase | D-Erythrose 4-phosphate + H2O + NAD+ <=> 4-Phospho-D-erythronate + 2 H+ + NADH | cytosol | 1.2.1.72 | 306254.7.1432.peg | -
Erythronate 4-phosphate (4per) dehydrogenase | 4-Phospho-D-erythronate + NAD+ <=> H+ + NADH + 2-Oxo-3-hydroxy-4-phosphobutanoate | cytosol | 1.1.1.290 | 306254.7.1410_4.peg or 306254.7.21_4.peg | -
O-Phospho-4-hydroxy-L-threonine:2-oxoglutarate aminotransferase | L-glutamate + 2-Oxo-3-hydroxy-4-phosphobutanoate <=> 2-Oxoglutarate + O-Phospho-4-hydroxy-L-threonine | cytosol | 2.6.1.52 | 306254.7.912.peg | -
4-Hydroxy-L-threonine synthase | H2O + O-Phospho-4-hydroxy-L-threonine => 4-Hydroxy-L-threonine + phosphate | cytosol | 4.2.3.1 | WP_002776726.1 or CCO_RS00620 | -
NAD-dependent threonine 4-phosphate dehydrogenase | NAD+ + O-Phospho-4-hydroxy-L-threonine <=> 2-Amino-3-oxo-4-phosphonooxybutyrate + H+ + NADH | cytosol | 1.1.1.262 | 306254.7.547_6.peg | -
4-hydroxythreonine-4-phosphate dehydrogenase | 2-Amino-3-oxo-4-phosphonooxybutyrate + H+ => 3-Amino-2-oxopropyl phosphate + CO2 | cytosol | 1.1.1.262 | pdxA or CCO_RS02670 | -
pyridoxine 5-phosphate synthase | 3-Amino-2-oxopropyl phosphate + 1-deoxy-D-xylulose 5-phosphate => 2 H2O + H+ + Pyridoxine 5-phosphate + phosphate | cytosol | 2.6.99.2 | 306254.7.548.peg | -
pyridoxine 5-phosphate oxidase (anaerboic | NAD+ + Pyridoxine 5-phosphate => H+ + NADH + Pyridoxal 5-phosphate | cytosol | 1.4.3.5 | - | -
4-(phosphonooxy)threonine:NAD oxidoreductase | NAD+ + O-Phospho-4-hydroxy-L-threonine <=> 3-Amino-2-oxopropyl phosphate + CO2 + NADH | cytosol | - | CCO_RS02670 or pdxA | -
Pyridoxamine Kinase | ATP + Pyridoxamine => ADP + H+ + Pyridoxamine 5-phosphate | cytosol | 2.7.1.35 | thrB or CCO_RS05275 | -
Pyridoxamine 5-Phosphate Oxidase | H2O + O2 + Pyridoxamine 5-phosphate => Hydrogen peroxide + Ammonium + Pyridoxal 5-phosphate | cytosol | 1.4.3.5 | FOC43_RS05270 | -
Pyridoxal Kinase | ATP + Pyridoxal => ADP + H+ + Pyridoxal 5-phosphate | cytosol | 2.7.1.35 | thrB or CCO_RS05275 | -
Pyridoxine Kinase | ATP + Pyridoxine => ADP + H+ + Pyridoxine 5-phosphate | cytosol | 2.7.1.35 | thrB or CCO_RS05275 | -

Genes: WP_002776726.1, CCO_RS00620, pdxA, CCO_RS02670, 306254.7.1432.peg, 306254.7.912.peg, 306254.7.548.peg, 306254.7.1410_4.peg, 306254.7.21_4.peg, 306254.7.547_6.peg, FOC43_RS05270, thrB, CCO_RS05275